Organism: Saccharomyces cerevisiae S288C
Source: YMDB

Proteins
Probable 1-acyl-sn-glycerol-3-phosphate acyltransferase (SLC1, YDL052C, P33333); Glycerol-3-phosphate O-acyltransferase 1 (GPT1, YBL011W, P32784); Glycerol-3-phosphate O-acyltransferase 2 (GPT2, YKR067W, P36148); Lysophospholipid acyltransferase (ALE1, YOR175C, Q08548); CDP-diacylglycerol--glycerol-3-phosphate 3-phosphatidyltransferase (PGS1, YCL004W, P25578); Phosphatidate cytidylyltransferase (CDS1, YBR029C, P38221); Cardiolipin synthase (CRD1, YDL142C, Q07560); Lipase 5 (TGL5, YOR081C, Q12043); Lipase 4 (TGL4, YKR089C, P36165); Phosphatidylglycerophosphatase GEP4, mitochondrial (GEP4, YHR100C, P38812); Taz1p (N1NWI7); Cld1p (N1P9W4); Mitochondrial distribution and morphology protein 35 (MDM35, YKL053C-A, O60200); Mitochondrial distribution and morphology protein 10 (MDM10, YAL010C, P18409); Maintenance of mitochondrial morphology protein 1 (MMM1, YLL006W, P41800); Mitochondrial distribution and morphology protein 34 (MDM34, YGL219C, P53083); Phosphatidate cytidylyltransferase, mitochondrial (TAM41, YGR046W, P53230); Protein UPS1, mitochondrial (UPS1, YLR193C, Q05776); Lysophosphatidic acid:oleoyl-CoA acyltransferase 1 (LOA1, YPR139C, Q06508); Mitochondrial distribution and morphology protein 12 (MDM12, YOL009C, Q92328)

Metabolites
Coenzyme A; Glycerol 3-phosphate; Pyrophosphate; LPA(16:0/0:0); Cytidine triphosphate; Palmityl-CoA; Dihydroxyacetone phosphate; Cytidine monophosphate; NADPH; NADP; hexadec-2-enoyl-CoA; palmitoyl-CoA; hydron; water; phosphate; PA(16:0/16:1(9Z)); CL(12:0/15:1(9Z)/16:0/23:1(11Z)); 1-MLCL(0:0/12:0/15:1(9Z)/16:0); 2-MLCL(12:0/15:1(9Z)/16:0/0:0); CDP-DG(12:0/15:1(9Z)); CDP-DG(16:0/23:1(11Z)); PA(12:0/15:1(9Z)); PGP(16:0/16:0); PG(16:0/16:0); Glycerone phosphate

Reactions of these enzymes among the pathway's metabolites
1. PA(12:0/15:1(9Z)) + Hydrogen Ion + Cytidine triphosphate => Pyrophosphate + CDP-DG(12:0/15:1(9Z)); enzyme: Phosphatidate cytidylyltransferase (CDS1), Phosphatidate cytidylyltransferase, mitochondrial (TAM41)
2. CDP-DG(12:0/15:1(9Z)) + Glycerol 3-phosphate => PGP(16:0/16:0) + Hydrogen Ion + Cytidine monophosphate; enzyme: CDP-diacylglycerol--glycerol-3-phosphate 3-phosphatidyltransferase (PGS1)
3. PGP(16:0/16:0) + water => phosphate + PG(16:0/16:0); enzyme: Phosphatidylglycerophosphatase GEP4, mitochondrial (GEP4)
4. PG(16:0/16:0) + CDP-DG(16:0/23:1(11Z)) => Cytidine monophosphate + Hydrogen Ion + CL(12:0/15:1(9Z)/16:0/23:1(11Z)); enzyme: Cardiolipin synthase (CRD1)
5. CL(12:0/15:1(9Z)/16:0/23:1(11Z)) => 1-MLCL(0:0/12:0/15:1(9Z)/16:0); enzyme: Cld1p (N1P9W4)
6. 2-MLCL(12:0/15:1(9Z)/16:0/0:0) => CL(12:0/15:1(9Z)/16:0/23:1(11Z)); enzyme: Taz1p (N1NWI7)

Pathway: Cardiolipin Biosynthesis CL(12:0/15:1(9Z)/16:0/23:1(11Z)) (PW007080)